One subsystem of comModel (ruirnunes/MicrobialCommunity), a genome-scale metabolic model of an organism or community that the file does not name: 8 reactions and 10 genes.
The model file names no subsystems; reactions are grouped by the subsystem or pathway that their identifiers have in BiGG, VMH, KEGG or MetaCyc, so a group may be only a fragment of its pathway.

reaction | equation | compartment | EC | gene rule | PMID
Nitrate + Ubiquinol-8 => Ubiquinone-8 + H2O + Nitrite | C00244_Nitrate + M8506_Ubiquinol-8 -> C17569_Ubiquinone-8 + C00001 + C00088_Nitrite | cytoplasmic | - | Atc_1935_acaldus or Atc_1937_acaldus or Atc_1936_acaldus | -
HCO3- + H+ <=> CO2 + H2O | C00288_HCO3- + C00080_H+ <-> C00011 + C00001 | cytoplasmic | - | Atc_0929_acaldus | -
Nitrite + 3 NADH + 3 H+ => Ammonia + 3 NAD+ + 2 H2O | 3 C00004_NADH + 3 C00080_H+ + C00088_Nitrite -> C00014_Ammonia + 3 C00003_NAD+ + 2 C00001 | cytoplasmic | - | Atc_1126_acaldus | -
ATP + Carbamate <=> ADP + Carbamoyl phosphate | C00002_ATP + C01563_Carbamate <-> C00008_ADP + C00169_Carbamoyl phosphate | cytoplasmic | - | Atc_0658_acaldus or Atc_0656_acaldus | -
Carbamate => Ammonia + CO2 | C01563_Carbamate -> C00014_Ammonia + C00011 | cytoplasmic | - | - | -
HCO3- + H+ <=> CO2 + H2O | C00288_HCO3- + C00080_H+ <-> C00011 + C00001 | cytoplasmic | - | Afer_0122_aferrooxidans | -
ATP + Carbamate <=> ADP + Carbamoyl phosphate | C00002_ATP + C01563_Carbamate <-> C00008_ADP + C00169_Carbamoyl phosphate | cytoplasmic | - | Afer_1699_aferrooxidans or Afer_1700_aferrooxidans | -
Carbamate => Ammonia + CO2 | C01563_Carbamate -> C00014_Ammonia + C00011 | cytoplasmic | - | - | -

Subsystem: Nitrogen metabolism